Ascorbate and aldarate metabolism in Bradyrhizobium japonicum USDA 124
Subsystem of AGORA2 Bradyrhizobium japonicum USDA 124, a genome-scale metabolic model of Bradyrhizobium japonicum USDA 124, version 2.01. It holds 5 reactions and 5 genes.

reaction | equation | compartment | EC | gene rule | PMID
2DDPENTHL: 2-Dehydro-3-deoxy-L-arabinonate hydro-lyase | 2-Dehydro-3-deoxy-L-pentonate => 2,5-Dioxopentanoate + H2O | cytosol | 4.2.1.43 | B370_RS0128775 or B370_RS0122970 | -
GALCTD: galactarate dehydratase | D-Galactarate => 5-Dehydro-4-deoxy-D-glucarate + H2O | cytosol | 4.2.1.42 | B370_RS0110660 | -
D4DGCDi: 5-Dehydro-4-deoxy-D-glucarate hydro-lyase (decarboxylating), irreversible | 5-Dehydro-4-deoxy-D-glucarate + H+ => 2,5-Dioxopentanoate + CO2 + H2O | cytosol | - | B370_RS0110645 | -
GLCRD: glucarate dehydratase | D-glucarate(2-) => 5-Dehydro-4-deoxy-D-glucarate + H2O | cytosol | 4.2.1.40 | B370_RS0110650 | -
GLCRHL: D-glucarate hydro-lyase | D-glucarate(2-) => 2-Dehydro-3-deoxy-D-glucarate + H2O | cytosol | 4.2.1.40 | B370_RS0110650 | -